One subsystem of Path2Models BMID000000140507, a genome-scale metabolic model of Listeria monocytogenes serotype 4b (strain F2365): 29 reactions and 22 genes.
The model assigns no subsystems; reactions are grouped by the KEGG pathway of their KEGG reaction, so a group may be only a fragment of its pathway. Arrows are two-way because the pipeline did not curate directions.

- H2O + D-glyceraldehyde 3-phosphate + L-tryptophan zwitterion ⇌ L-serine + (1S,2R)-1-C-(indol-3-yl)glycerol 3-phosphate(2-) in the intracellular. L-serine hydro-lyase [adding 1-C-(indol-3-yl)glycerol 3-phosphate; L-tryptophan and glyceraldehyde-3-phosphate-forming] (EC 4.2.1.20), encoded by LMOf2365_1649 or LMOf2365_1650.
- indole + D-glyceraldehyde 3-phosphate ⇌ (1S,2R)-1-C-(indol-3-yl)glycerol 3-phosphate(2-) in the intracellular. (1S,2R)-1-C-(indol-3-yl)glycerol 3-phosphate D-glyceraldehyde-3-phosphate-lyase (EC 4.1.2.8, 4.2.1.20), encoded by LMOf2365_1649.
- H(+) + 1-(2-carboxylatophenylamino)-1-deoxy-D-ribulose 5-phosphate(3-) ⇌ CO(2) + H2O + (1S,2R)-1-C-(indol-3-yl)glycerol 3-phosphate(2-) in the intracellular. 1-(2-Carboxyphenylamino)-1-deoxy-D-ribulose-5-phosphate carboxy-lyase(cyclizing) (EC 4.1.1.48), encoded by LMOf2365_1652.
- H(+) + prephenate ⇌ CO(2) + H2O + keto-phenylpyruvate in the intracellular. prephenate hydro-lyase (decarboxylating; phenylpyruvate-forming) (EC 1.3.1.12, 4.2.1.51, 4.2.1.91), encoded by LMOf2365_1555.
- H(+) + L-arogenate(1-) ⇌ CO(2) + H2O + L-phenylalanine in the intracellular. L-arogenate hydro-lyase (decarboxylating; L-phenylalanine-forming) (EC 4.2.1.51, 4.2.1.91), encoded by LMOf2365_1555.
- prephenate + NAD(+) ⇌ NADH(2-) + CO(2) + 3-(4-hydroxyphenyl)pyruvate in the intracellular. Prephenate:NAD+ oxidoreductase(decarboxylating) (EC 1.3.1.12, 1.3.1.43, 1.3.1.52), encoded by LMOf2365_1953.
- 2-oxoglutarate + L-tyrosine zwitterion ⇌ 3-(4-hydroxyphenyl)pyruvate + L-glutamate in the intracellular. L-tyrosine:2-oxoglutarate aminotransferase (EC 2.6.1.1, 2.6.1.5, 2.6.1.57, 2.6.1.9), encoded by LMOf2365_1926 or LMOf2365_1954.
- CO(2) + 3-(4-hydroxyphenyl)pyruvate + NADPH ⇌ NADP(+) + prephenate in the intracellular. Prephenate:NADP+ oxidoreductase(decarboxylating) (EC 1.3.1.13, 1.3.1.43), encoded by LMOf2365_1953.
- H(+) + NADPH + 3-Dehydroshikimate ⇌ NADP(+) + shikimate in the intracellular. Shikimate:NADP+ 3-oxidoreductase (EC 1.1.1.25, 1.1.1.282), encoded by LMOf2365_0520 or LMOf2365_1509 or LMOf2365_2269.
- H(+) + 3-phosphoshikimate + ADP ⇌ ATP + shikimate in the intracellular. ATP:shikimate 3-phosphotransferase (EC 2.7.1.71), encoded by LMOf2365_1774.
- 3-Dehydroshikimate + pyrroloquinoline quinol(3-) ⇌ pyrroloquinoline quinone + shikimate in the intracellular. Shikimate:pyrroloquinoline-quinone 3-oxidoreductase (EC 1.1.5.8, 1.1.99.25), encoded by LMOf2365_0520 or LMOf2365_1509 or LMOf2365_2269.
- H(+) + NADH(2-) + 3-Dehydroshikimate ⇌ shikimate + NAD(+) in the intracellular. shikimate:NAD+ 3-oxidoreductase (EC 1.1.1.-, 1.1.1.25, 1.1.1.282), encoded by LMOf2365_0520 or LMOf2365_1509 or LMOf2365_2269.
- H2O + NAD(+) + L-phenylalanine ⇌ H(+) + NADH(2-) + NH4(+) + keto-phenylpyruvate in the intracellular. L-phenylalanine:NAD+ oxidoreductase (deaminating) (EC 1.4.1.20, 1.4.1.9), encoded by LMOf2365_1926 or LMOf2365_1954.
- H(+) + anthranilate + H2O + pyruvate ⇌ NH4(+) + chorismate(2-) in the intracellular. chorismate pyruvate-lyase (amino-accepting; anthranilate-forming) (EC 4.1.3.27), encoded by LMOf2365_1654 or LMOf2365_1655 or LMOf2365_2736.
- chorismate(2-) + phosphate ⇌ 5-O-(1-carboxylatovinyl)-3-phosphonatoshikimate in the intracellular. 5-O-(1-Carboxyvinyl)-3-phosphoshikimate phosphate-lyase (chorismate-forming) (EC 4.2.3.5), encoded by LMOf2365_1957.
- 3-phosphoshikimate + phosphoenolpyruvate ⇌ 5-O-(1-carboxylatovinyl)-3-phosphonatoshikimate + phosphate in the intracellular. Phosphoenolpyruvate:3-phosphoshikimate 5-O-(1-carboxyvinyl)-transferase (EC 2.5.1.19), encoded by LMOf2365_1952.
- H(+) + anthranilate + pyruvate + L-glutamate ⇌ chorismate(2-) + L-glutamine zwitterion in the intracellular. Chorismate pyruvate-lyase (amino-accepting) (EC 4.1.3.27), encoded by LMOf2365_1654 or LMOf2365_1655 or LMOf2365_2736.
- chorismate(2-) ⇌ prephenate in the intracellular. Chorismate pyruvatemutase (EC 5.4.99.5), encoded by LMOf2365_1621 or LMOf2365_1955.
- H2O + dioxygen + L-phenylalanine ⇌ NH4(+) + keto-phenylpyruvate + hydrogen peroxide in the intracellular. L-Phenylalanine:oxygen oxidoreductase (deaminating) (EC 1.4.3.2), encoded by LMOf2365_1926 or LMOf2365_1954.
- H(+) + H2O + dioxygen + L-tyrosine zwitterion ⇌ H(+) + NH4(+) + 3-(4-hydroxyphenyl)pyruvate + hydrogen peroxide in the intracellular. L-Tyrosine:oxygen oxidoreductase (deaminating) (EC 1.4.3.2), encoded by LMOf2365_1926 or LMOf2365_1954.
- pyruvate + L-tyrosine zwitterion ⇌ 3-(4-hydroxyphenyl)pyruvate + L-alanine zwitterion in the intracellular. L-tyrosine:pyruvate aminotransferase (EC 2.6.1.58), encoded by LMOf2365_1926 or LMOf2365_1954.
- pyruvate + L-phenylalanine ⇌ keto-phenylpyruvate + L-alanine zwitterion in the intracellular. L-phenylalanine:pyruvate aminotransferase (EC 2.6.1.58), encoded by LMOf2365_1926 or LMOf2365_1954.
- 2-oxoglutarate + L-phenylalanine ⇌ keto-phenylpyruvate + L-glutamate in the intracellular. L-Phenylalanine:2-oxoglutarate aminotransferase (EC 2.6.1.1, 2.6.1.24, 2.6.1.42, 2.6.1.5, 2.6.1.57, 2.6.1.58, 2.6.1.60, 2.6.1.7, 2.6.1.9), encoded by LMOf2365_1954 or LMOf2365_1926.
- H2O + L-tryptophan zwitterion ⇌ indole + L-serine in the intracellular. L-serine hydro-lyase (adding indole; L-tryptophan-forming) (EC 4.2.1.122, 4.2.1.20), encoded by LMOf2365_1650 or LMOf2365_1649.
- H2O + D-erythrose 4-phosphate(2-) + phosphoenolpyruvate ⇌ 7-phospho-2-dehydro-3-deoxy-D-arabino-heptonate + phosphate in the intracellular. Phosphoenolpyruvate:D-erythrose-4-phosphate C-(1-carboxyvinyl)transferase (phosphate hydrolysing, 2-carboxy-2-oxoethyl-forming) (EC 2.5.1.54, 4.1.2.15), encoded by LMOf2365_1621.
- (-)-3-dehydroquinate + phosphate ⇌ 7-phospho-2-dehydro-3-deoxy-D-arabino-heptonate in the intracellular. 2-Dehydro-3-deoxy-D-arabino-heptonate 7-phosphate phosphate-lyase (cyclyzing) (EC 4.2.3.4, 4.6.1.3), encoded by LMOf2365_1956.
- anthranilate + 5-phosphoribosyl diphosphate ⇌ diphosphate(3-) + N-(5-phosphonato-beta-D-ribosyl)anthranilate in the intracellular. N-(5-Phospho-D-ribosyl)anthranilate:pyrophosphate phosphoribosyl-transferase (EC 2.4.2.18), encoded by LMOf2365_1653.
- N-(5-phosphonato-beta-D-ribosyl)anthranilate ⇌ 1-(2-carboxylatophenylamino)-1-deoxy-D-ribulose 5-phosphate(3-) in the intracellular. N-(5-Phospho-beta-D-ribosyl)anthranilate ketol-isomerase (EC 5.3.1.24), encoded by LMOf2365_1651.
- H2O + 3-Dehydroshikimate ⇌ (-)-3-dehydroquinate in the intracellular. 3-Dehydroquinate hydro-lyase (EC 4.2.1.10), encoded by LMOf2365_0521.

Genes: LMOf2365_1649, LMOf2365_1650, LMOf2365_1926, LMOf2365_1954, LMOf2365_1621, LMOf2365_1957, LMOf2365_1652, LMOf2365_1651, LMOf2365_1653, LMOf2365_1654, LMOf2365_1655, LMOf2365_2736, LMOf2365_1955, LMOf2365_1555, LMOf2365_1953, LMOf2365_1952, LMOf2365_1774, LMOf2365_0520, LMOf2365_1509, LMOf2365_2269, LMOf2365_0521, LMOf2365_1956

Subsystem: Phenylalanine, tyrosine and tryptophan biosynthesis